A KEGG organism pathway
Organism: Diaphorobacter sp. JS3050 (Prokaryotes > Bacteria > Betaproteobacteria > Diaphorobacter)
Genes are placed on KEGG's reference pathway by orthology. The organism may not use every step.
Only part of this genome's gene assignments is listed here.

[Reaction sequence 1 (genes listed for only part of it)]
Step 1: Pyruvate => (S)-2-Acetolactate. (S)-2-Acetolactate + CO2 <=> 2 Pyruvate (R00226, EC 2.2.1.6). Catalysed by acetolactate synthase I/III small subunit: ilvN (HND92_11150).
Step 2: (S)-2-Acetolactate <=> 3-Hydroxy-3-methyl-2-oxobutanoic acid (R05071, EC 1.1.1.86). Catalysed by ketol-acid reductoisomerase: ilvC (HND92_11145).
Step 3: 3-Hydroxy-3-methyl-2-oxobutanoic acid => (R)-2,3-Dihydroxy-3-methylbutanoate. (R)-2,3-Dihydroxy-3-methylbutanoate + NADP+ <=> 3-Hydroxy-3-methyl-2-oxobutanoic acid + NADPH + H+ (R04440, EC 1.1.1.86). Catalysed by ketol-acid reductoisomerase: ilvC.
  Alternative to steps 2-3: (S)-2-Acetolactate => (R)-2,3-Dihydroxy-3-methylbutanoate. (R)-2,3-Dihydroxy-3-methylbutanoate + NADP+ <=> (S)-2-Acetolactate + NADPH + H+ (R04439, EC 1.1.1.86). Catalysed by ketol-acid reductoisomerase: ilvC.
Step 4: (R)-2,3-Dihydroxy-3-methylbutanoate => 3-Methyl-2-oxobutanoic acid. (R)-2,3-Dihydroxy-3-methylbutanoate <=> 3-Methyl-2-oxobutanoic acid + H2O (R04441, EC 4.2.1.9). Catalysed by dihydroxy-acid dehydratase: ilvD (HND92_06205), ilvD (HND92_06210).
Step 5: 3-Methyl-2-oxobutanoic acid <=> L-Valine. Reaction R01214.
Step 6: New starting compound: 2-Oxobutanoate => (S)-2-Aceto-2-hydroxybutanoate. Pyruvate + 2-Oxobutanoate <=> (S)-2-Aceto-2-hydroxybutanoate + CO2 (R08648, EC 2.2.1.6). Catalysed by acetolactate synthase I/III small subunit: ilvN.
Step 7: (S)-2-Aceto-2-hydroxybutanoate <=> (R)-3-Hydroxy-3-methyl-2-oxopentanoate (R05069, EC 1.1.1.86). Catalysed by ketol-acid reductoisomerase: ilvC.
Step 8: (R)-3-Hydroxy-3-methyl-2-oxopentanoate => (R)-2,3-Dihydroxy-3-methylpentanoate. (R)-2,3-Dihydroxy-3-methylpentanoate + NADP+ <=> (R)-3-Hydroxy-3-methyl-2-oxopentanoate + NADPH + H+ (R05068, EC 1.1.1.86). Catalysed by ketol-acid reductoisomerase: ilvC.
Step 9: (R)-2,3-Dihydroxy-3-methylpentanoate => (S)-3-Methyl-2-oxopentanoic acid. (R)-2,3-Dihydroxy-3-methylpentanoate <=> (S)-3-Methyl-2-oxopentanoic acid + H2O (R05070, EC 4.2.1.9). Catalysed by dihydroxy-acid dehydratase: ilvD.
Step 10: (S)-3-Methyl-2-oxopentanoic acid <=> L-Isoleucine. Reaction R02199.

[Reaction sequence 2 (genes listed for only part of it)]
Step 1: L-Aspartate => 4-Phospho-L-aspartate. Reaction R00480.
Step 2: 4-Phospho-L-aspartate => L-Aspartate 4-semialdehyde. L-Aspartate 4-semialdehyde + Orthophosphate + NADP+ <=> 4-Phospho-L-aspartate + NADPH + H+ (R02291, EC 1.2.1.11). Catalysed by aspartate-semialdehyde dehydrogenase: asd (HND92_14240).
Step 3: L-Aspartate 4-semialdehyde => (2S,4S)-4-Hydroxy-2,3,4,5-tetrahydrodipicolinate. L-Aspartate 4-semialdehyde + Pyruvate <=> (2S,4S)-4-Hydroxy-2,3,4,5-tetrahydrodipicolinate + H2O (R10147, EC 4.3.3.7). Catalysed by 4-hydroxy-tetrahydrodipicolinate synthase: HND92_05950.
Step 4: (2S,4S)-4-Hydroxy-2,3,4,5-tetrahydrodipicolinate => 2,3,4,5-Tetrahydrodipicolinate. 2,3,4,5-Tetrahydrodipicolinate + NAD+ + H2O <=> (2S,4S)-4-Hydroxy-2,3,4,5-tetrahydrodipicolinate + NADH + H+ (R04198, EC 1.17.1.8). Catalysed by 4-hydroxy-tetrahydrodipicolinate reductase: dapB (HND92_17765). Alternatively: 2,3,4,5-Tetrahydrodipicolinate + NADP+ + H2O <=> (2S,4S)-4-Hydroxy-2,3,4,5-tetrahydrodipicolinate + NADPH + H+ (R04199, EC 1.17.1.8). Catalysed by 4-hydroxy-tetrahydrodipicolinate reductase: dapB.
Step 5: 2,3,4,5-Tetrahydrodipicolinate => N-Succinyl-2-L-amino-6-oxoheptanedioate. Succinyl-CoA + 2,3,4,5-Tetrahydrodipicolinate + H2O <=> CoA + N-Succinyl-2-L-amino-6-oxoheptanedioate (R04365, EC 2.3.1.117). Catalysed by 2,3,4,5-tetrahydropyridine-2,6-dicarboxylate N-succinyltransferase: dapD (HND92_09320).
Step 6: N-Succinyl-2-L-amino-6-oxoheptanedioate => N-Succinyl-LL-2,6-diaminoheptanedioate. Reaction R04475.
Step 7: N-Succinyl-LL-2,6-diaminoheptanedioate => LL-2,6-Diaminoheptanedioate. N-Succinyl-LL-2,6-diaminoheptanedioate + H2O <=> Succinate + LL-2,6-Diaminoheptanedioate (R02734, EC 3.5.1.18). Catalysed by succinyl-diaminopimelate desuccinylase: dapE (HND92_09310).
Step 8: LL-2,6-Diaminoheptanedioate <=> meso-2,6-Diaminoheptanedioate (R02735, EC 5.1.1.7). Catalysed by diaminopimelate epimerase: dapF (HND92_16530).
Step 9: meso-2,6-Diaminoheptanedioate => L-Lysine. meso-2,6-Diaminoheptanedioate <=> L-Lysine + CO2 (R00451, EC 4.1.1.20). Catalysed by diaminopimelate decarboxylase: lysA (HND92_04815).

[Reaction sequence 3]
Step 1: D-Fructose 6-phosphate + D-Glyceraldehyde 3-phosphate <=> D-Erythrose 4-phosphate + D-Xylulose 5-phosphate (R01067, EC 2.2.1.1). Catalysed by transketolase: tkt (HND92_17965).
Step 2: D-Erythrose 4-phosphate + D-Fructose 6-phosphate <=> Sedoheptulose 7-phosphate + D-Glyceraldehyde 3-phosphate. Sedoheptulose 7-phosphate + D-Glyceraldehyde 3-phosphate <=> D-Erythrose 4-phosphate + D-Fructose 6-phosphate (R08575, EC 2.2.1.2). Catalysed by transaldolase: tal (HND92_04715).
Step 3: Sedoheptulose 7-phosphate + D-Glyceraldehyde 3-phosphate <=> D-Ribose 5-phosphate + D-Xylulose 5-phosphate (R01641, EC 2.2.1.1). Catalysed by transketolase: tkt.
Step 4: D-Xylulose 5-phosphate <=> D-Ribulose 5-phosphate. D-Ribulose 5-phosphate <=> D-Xylulose 5-phosphate (R01529, EC 5.1.3.1). Catalysed by ribulose-phosphate 3-epimerase: rpe (HND92_01830).
Step 5: D-Ribulose 5-phosphate <=> D-Ribose 5-phosphate. D-Ribose 5-phosphate <=> D-Ribulose 5-phosphate (R01056, EC 5.3.1.6). Catalysed by ribose 5-phosphate isomerase A: rpiA (HND92_09010).

[Reaction sequence 4 (genes listed for only part of it)]
Step 1: Phosphoenolpyruvate + D-Erythrose 4-phosphate => 2-Dehydro-3-deoxy-D-arabino-heptonate 7-phosphate. Reaction R01826.
Step 2: 2-Dehydro-3-deoxy-D-arabino-heptonate 7-phosphate => 3-Dehydroquinate. 2-Dehydro-3-deoxy-D-arabino-heptonate 7-phosphate <=> 3-Dehydroquinate + Orthophosphate (R03083, EC 4.2.3.4). Catalysed by 3-dehydroquinate synthase: aroB (HND92_04860).
Step 3: 3-Dehydroquinate => 3-Dehydroshikimate. 3-Dehydroquinate <=> 3-Dehydroshikimate + H2O (R03084, EC 4.2.1.10). Catalysed by 3-dehydroquinate dehydratase II: aroQ (HND92_12035).
Step 4: 3-Dehydroshikimate => Shikimate. Shikimate + NADP+ <=> 3-Dehydroshikimate + NADPH + H+ (R02413, EC 1.1.1.25). Catalysed by shikimate dehydrogenase: aroE (HND92_16335).
Step 5: Shikimate => Shikimate 3-phosphate. Reaction R02412.
Step 6: Shikimate 3-phosphate => 5-O-(1-Carboxyvinyl)-3-phosphoshikimate. Reaction R03460.
Step 7: 5-O-(1-Carboxyvinyl)-3-phosphoshikimate => Chorismate. 5-O-(1-Carboxyvinyl)-3-phosphoshikimate <=> Chorismate + Orthophosphate (R01714, EC 4.2.3.5). Catalysed by chorismate synthase: aroC (HND92_11655).

[Reaction sequence 5 (genes listed for only part of it)]
Step 1: L-Glutamate => N-Acetyl-L-glutamate. Acetyl-CoA + L-Glutamate <=> CoA + N-Acetyl-L-glutamate (R00259, EC 2.3.1.1). Catalysed by glutamate N-acetyltransferase / amino-acid N-acetyltransferase: argJ (HND92_05155); amino-acid N-acetyltransferase: argA (HND92_08465).
Step 2: N-Acetyl-L-glutamate => N-Acetyl-L-glutamate 5-phosphate. ATP + N-Acetyl-L-glutamate <=> ADP + N-Acetyl-L-glutamate 5-phosphate (R02649, EC 2.7.2.8). Catalysed by acetylglutamate kinase: argB (HND92_04170).
Step 3: N-Acetyl-L-glutamate 5-phosphate => N-Acetyl-L-glutamate 5-semialdehyde. N-Acetyl-L-glutamate 5-semialdehyde + Orthophosphate + NADP+ <=> N-Acetyl-L-glutamate 5-phosphate + NADPH + H+ (R03443, EC 1.2.1.38). Catalysed by N-acetyl-gamma-glutamyl-phosphate reductase: argC (HND92_18405).
Step 4: N-Acetyl-L-glutamate 5-semialdehyde => N-Acetylornithine. Reaction R02283.
Step 5: N-Acetylornithine => L-Ornithine. N-Acetylornithine + L-Glutamate <=> L-Ornithine + N-Acetyl-L-glutamate (R02282, EC 2.3.1.35). Catalysed by glutamate N-acetyltransferase / amino-acid N-acetyltransferase: argJ.

[Reaction sequence 6 (genes listed for only part of it)]
Step 1: Glycerone phosphate <=> D-Glyceraldehyde 3-phosphate. Reaction R01015.
Step 2: D-Glyceraldehyde 3-phosphate <=> 3-Phospho-D-glyceroyl phosphate. D-Glyceraldehyde 3-phosphate + Orthophosphate + NAD+ <=> 3-Phospho-D-glyceroyl phosphate + NADH + H+ (R01061, EC 1.2.1.12). Catalysed by glyceraldehyde 3-phosphate dehydrogenase (phosphorylating): gap (HND92_17970).
Step 3: 3-Phospho-D-glyceroyl phosphate <=> 3-Phospho-D-glycerate. Reaction R01512.
Step 4: 3-Phospho-D-glycerate <=> 2-Phospho-D-glycerate. 2-Phospho-D-glycerate <=> 3-Phospho-D-glycerate (R01518, EC 5.4.2.11). Catalysed by 2,3-bisphosphoglycerate-dependent phosphoglycerate mutase: gpmA (HND92_15675).
Step 5: 2-Phospho-D-glycerate <=> Phosphoenolpyruvate. 2-Phospho-D-glycerate <=> Phosphoenolpyruvate + H2O (R00658, EC 4.2.1.11). Catalysed by enolase 1/2/3: eno (HND92_05885).
Step 6: Phosphoenolpyruvate => Pyruvate. ATP + Pyruvate <=> ADP + Phosphoenolpyruvate (R00200, EC 2.7.1.40). Catalysed by pyruvate kinase: pyk (HND92_17945).

[Reaction sequence 7]
Step 1: 3-Phospho-D-glycerate <=> 3-Phosphonooxypyruvate. 3-Phospho-D-glycerate + NAD+ <=> 3-Phosphonooxypyruvate + NADH + H+ (R01513, EC 1.1.1.95). Catalysed by D-3-phosphoglycerate dehydrogenase / 2-oxoglutarate reductase: serA (HND92_05320), HND92_10620.
Step 2: 3-Phosphonooxypyruvate <=> O-Phospho-L-serine. O-Phospho-L-serine + 2-Oxoglutarate <=> 3-Phosphonooxypyruvate + L-Glutamate (R04173, EC 2.6.1.52). Catalysed by phosphoserine aminotransferase: serC (HND92_07690).
Step 3: O-Phospho-L-serine => L-Serine. O-Phospho-L-serine + H2O <=> L-Serine + Orthophosphate (R00582, EC 3.1.3.3). Catalysed by phosphoserine phosphatase: serB (HND92_13855).

[Reaction sequence 8 (genes listed for only part of it)]
Step 1: Chorismate => Anthranilate. Chorismate + Ammonia <=> Anthranilate + Pyruvate + H2O (R00985, EC 4.1.3.27). Catalysed by anthranilate synthase component II: HND92_02255. Alternatively: Chorismate + L-Glutamine <=> Anthranilate + Pyruvate + L-Glutamate (R00986, EC 4.1.3.27). Catalysed by anthranilate synthase component II: HND92_02255.
Step 2: Anthranilate => N-(5-Phospho-D-ribosyl)anthranilate. Reaction R01073.
Step 3: N-(5-Phospho-D-ribosyl)anthranilate => 1-(2-Carboxyphenylamino)-1-deoxy-D-ribulose 5-phosphate. Reaction R03509.
Step 4: 1-(2-Carboxyphenylamino)-1-deoxy-D-ribulose 5-phosphate => Indoleglycerol phosphate. 1-(2-Carboxyphenylamino)-1-deoxy-D-ribulose 5-phosphate <=> Indoleglycerol phosphate + CO2 + H2O (R03508, EC 4.1.1.48). Catalysed by indole-3-glycerol phosphate synthase: trpC (HND92_02270).
Step 5: Indoleglycerol phosphate => L-Tryptophan. Reaction R02722.

[Reaction sequence 9]
Step 1: Carbamoyl phosphate + L-Ornithine => L-Citrulline. Carbamoyl phosphate + L-Ornithine <=> Orthophosphate + L-Citrulline (R01398, EC 2.1.3.3). Catalysed by ornithine carbamoyltransferase: argF (HND92_13220).
Step 2: L-Citrulline + L-Aspartate => N-(L-Arginino)succinate. ATP + L-Citrulline + L-Aspartate <=> AMP + Diphosphate + N-(L-Arginino)succinate (R01954, EC 6.3.4.5). Catalysed by argininosuccinate synthase: argG (HND92_12140).
Step 3: N-(L-Arginino)succinate => L-Arginine + Fumarate. N-(L-Arginino)succinate <=> Fumarate + L-Arginine (R01086, EC 4.3.2.1). Catalysed by argininosuccinate lyase: argH (HND92_14625).

[Reaction sequence 10 (genes listed for only part of it)]
Step 1: Chorismate <=> Prephenate (R01715, EC 5.4.99.5). Catalysed by chorismate mutase / prephenate dehydratase: pheA (HND92_07685).
Step 2: Prephenate => Phenylpyruvate. Prephenate <=> Phenylpyruvate + H2O + CO2 (R01373, EC 4.2.1.51). Catalysed by chorismate mutase / prephenate dehydratase: pheA.
Step 3: Phenylpyruvate => L-Phenylalanine. Reaction R00694.

[Reaction sequence 11 (genes listed for only part of it)]
Step 1: Oxaloacetate + Acetyl-CoA => Citrate. Citrate + CoA <=> Acetyl-CoA + H2O + Oxaloacetate (R00351, EC 2.3.3.5). Catalysed by 2-methylcitrate synthase: prpC (HND92_11760).
Step 2: Citrate => Isocitrate. Citrate <=> cis-Aconitate + H2O (R01325, EC 4.2.1.3). Catalysed by aconitate hydratase 2 / 2-methylisocitrate dehydratase: acnB (HND92_12445). Then: Isocitrate <=> cis-Aconitate + H2O (R01900, EC 4.2.1.3). Catalysed by aconitate hydratase 2 / 2-methylisocitrate dehydratase: acnB. Alternatively: Citrate <=> Isocitrate (R01324, EC 4.2.1.3). Catalysed by aconitate hydratase 2 / 2-methylisocitrate dehydratase: acnB.
Step 3: Isocitrate => 2-Oxoglutarate. Reaction R01899 then R00268 or R00267 or R00709.

[Reaction sequence 12 (genes listed for only part of it)]
Step 1: L-Aspartate => 4-Phospho-L-aspartate. Reaction R00480.
Step 2: 4-Phospho-L-aspartate => L-Aspartate 4-semialdehyde. Reaction R02291 (asd), as in step 2 of reaction sequence 2.
Step 3: L-Aspartate 4-semialdehyde => L-Homoserine. L-Homoserine + NAD+ <=> L-Aspartate 4-semialdehyde + NADH + H+ (R01773, EC 1.1.1.3). Catalysed by homoserine dehydrogenase: HND92_14095. Alternatively: L-Homoserine + NADP+ <=> L-Aspartate 4-semialdehyde + NADPH + H+ (R01775, EC 1.1.1.3). Catalysed by homoserine dehydrogenase: HND92_14095.
Step 4: L-Homoserine => O-Succinyl-L-homoserine. Succinyl-CoA + L-Homoserine <=> CoA + O-Succinyl-L-homoserine (R01777, EC 2.3.1.46). Catalysed by homoserine O-acetyltransferase/O-succinyltransferase: HND92_18800.
Step 5: O-Succinyl-L-homoserine => L-Cystathionine. Reaction R03260.
Step 6: From the product of step 3: L-Homoserine => O-Phospho-L-homoserine. ATP + L-Homoserine <=> ADP + O-Phospho-L-homoserine (R01771, EC 2.7.1.39). Catalysed by homoserine kinase type II: HND92_14665.
Step 7: O-Phospho-L-homoserine => L-Cystathionine. Reaction R13363.
Step 8: L-Cystathionine => L-Homocysteine. Reaction R01286.
Step 9: L-Homocysteine => L-Methionine. 5-Methyltetrahydrofolate + L-Homocysteine <=> Tetrahydrofolate + L-Methionine (R00946, EC 2.1.1.13). Catalysed by 5-methyltetrahydrofolate--homocysteine methyltransferase: metH (HND92_00865). Alternatively: 5-Methyltetrahydropteroyltri-L-glutamate + L-Homocysteine <=> Tetrahydropteroyltri-L-glutamate + L-Methionine (R04405, EC 2.1.1.14). Catalysed by 5-methyltetrahydropteroyltriglutamate--homocysteine methyltransferase: metE (HND92_11785).

[Reaction sequence 13 (genes listed for only part of it)]
Step 1: Pyruvate => (R)-2-Methylmalate. Reaction R07399.
Step 2: (R)-2-Methylmalate => 2-Methylmaleate. (R)-2-Methylmalate <=> 2-Methylmaleate + H2O (R03896, EC 4.2.1.35). Catalysed by 3-isopropylmalate/(R)-2-methylmalate dehydratase large subunit: leuC (HND92_14210); 3-isopropylmalate/(R)-2-methylmalate dehydratase small subunit: leuD (HND92_14225).
Step 3: 2-Methylmaleate => D-erythro-3-Methylmalate. 2-Methylmaleate + H2O <=> D-erythro-3-Methylmalate (R03898, EC 4.2.1.35). Catalysed by 3-isopropylmalate/(R)-2-methylmalate dehydratase large subunit: leuC; 3-isopropylmalate/(R)-2-methylmalate dehydratase small subunit: leuD.
Step 4: D-erythro-3-Methylmalate => 2-Oxobutanoate. 2-Oxobutanoate + CO2 + NADH + H+ <=> D-erythro-3-Methylmalate + NAD+ (R00994, EC 1.1.1.85). Catalysed by 3-isopropylmalate dehydrogenase: leuB (HND92_14230).

[Further reactions]
  L-Threonine => 2-Oxobutanoate. L-Threonine <=> 2-Oxobutanoate + Ammonia (R00996, EC 4.3.1.19). Catalysed by threonine dehydratase: HND92_17345.
  L-Arginine => L-Ornithine + Urea. L-Arginine + H2O <=> L-Ornithine + Urea (R00551, EC 3.5.3.1). Catalysed by arginase: rocF (HND92_01255).
  L-Arogenate => L-Phenylalanine. L-Arogenate <=> L-Phenylalanine + H2O + CO2 (R00691, EC 4.2.1.51). Catalysed by chorismate mutase / prephenate dehydratase: pheA.
  L-Serine => O-Acetyl-L-serine. L-Serine + Acetyl-CoA <=> O-Acetyl-L-serine + CoA (R00586, EC 2.3.1.30). Catalysed by serine O-acetyltransferase: cysE (HND92_06090).
  D-Ribose 5-phosphate => 5-Phospho-alpha-D-ribose 1-diphosphate. ATP + D-Ribose 5-phosphate <=> AMP + 5-Phospho-alpha-D-ribose 1-diphosphate (R01049, EC 2.7.6.1). Catalysed by ribose-phosphate pyrophosphokinase: HND92_01920.
  Phosphoribosyl-AMP => 5-(5-Phospho-D-ribosylaminoformimino)-1-(5-phosphoribosyl)-imidazole-4-carboxamide. Phosphoribosyl-AMP + H2O <=> 5-(5-Phospho-D-ribosylaminoformimino)-1-(5-phosphoribosyl)-imidazole-4-carboxamide (R04037, EC 3.5.4.19). Catalysed by phosphoribosyl-AMP cyclohydrolase: hisI (HND92_05045).
  5-(5-Phospho-D-ribosylaminoformimino)-1-(5-phosphoribosyl)-imidazole-4-carboxamide <=> N-(5'-Phospho-D-1'-ribulosylformimino)-5-amino-1-(5''-phospho-D-ribosyl)-4-imidazolecarboxamide (R04640, EC 5.3.1.16). Catalysed by phosphoribosylformimino-5-aminoimidazole carboxamide ribotide isomerase: hisA (HND92_05010).
  N-(5'-Phospho-D-1'-ribulosylformimino)-5-amino-1-(5''-phospho-D-ribosyl)-4-imidazolecarboxamide => D-erythro-1-(Imidazol-4-yl)glycerol 3-phosphate. N-(5'-Phospho-D-1'-ribulosylformimino)-5-amino-1-(5''-phospho-D-ribosyl)-4-imidazolecarboxamide + L-Glutamine <=> D-erythro-1-(Imidazol-4-yl)glycerol 3-phosphate + 1-(5'-Phosphoribosyl)-5-amino-4-imidazolecarboxamide + L-Glutamate (R04558, EC 4.3.2.10). Catalysed by imidazole glycerol-phosphate synthase subunit HisF: hisF (HND92_05040); imidazole glycerol-phosphate synthase subunit HisH: hisH (HND92_05005).
  D-erythro-1-(Imidazol-4-yl)glycerol 3-phosphate => 3-(Imidazol-4-yl)-2-oxopropyl phosphate. D-erythro-1-(Imidazol-4-yl)glycerol 3-phosphate <=> 3-(Imidazol-4-yl)-2-oxopropyl phosphate + H2O (R03457, EC 4.2.1.19). Catalysed by imidazoleglycerol-phosphate dehydratase: hisB (HND92_05000).
  3-Methyl-2-oxobutanoic acid => alpha-Isopropylmalate. alpha-Isopropylmalate + CoA <=> Acetyl-CoA + 3-Methyl-2-oxobutanoic acid + H2O (R01213, EC 2.3.3.13). Catalysed by 2-isopropylmalate synthase: leuA (HND92_11135).
  alpha-Isopropylmalate => (2R,3S)-3-Isopropylmalate. (2R,3S)-3-Isopropylmalate <=> alpha-Isopropylmalate (R10170, EC 4.2.1.33). Catalysed by 3-isopropylmalate/(R)-2-methylmalate dehydratase large subunit: leuC; 3-isopropylmalate/(R)-2-methylmalate dehydratase small subunit: leuD.
  (2R,3S)-3-Isopropylmalate => 4-Methyl-2-oxopentanoate. (2R,3S)-3-Isopropylmalate + NAD+ <=> 4-Methyl-2-oxopentanoate + CO2 + NADH + H+ (R10052, EC 1.1.1.85). Catalysed by 3-isopropylmalate dehydrogenase: leuB.
  L-Glutamate => L-Glutamine. ATP + L-Glutamate + Ammonia <=> ADP + Orthophosphate + L-Glutamine (R00253, EC 6.3.1.2). Catalysed by glutamine synthetase: glnA (HND92_06830).
  Glycine <=> L-Serine. 5,10-Methylenetetrahydrofolate + Glycine + H2O <=> Tetrahydrofolate + L-Serine (R00945, EC 2.1.2.1). Catalysed by glycine hydroxymethyltransferase: HND92_11645.
  L-Serine => Pyruvate. L-Serine <=> Pyruvate + Ammonia (R00220, EC 4.3.1.19). Catalysed by threonine dehydratase: HND92_17345.
  2-Oxoglutarate <=> L-Glutamate. L-Alanine + 2-Oxoglutarate <=> Pyruvate + L-Glutamate (R00258, EC 2.6.1.2). Catalysed by alanine-synthesizing transaminase: HND92_14100.
  O-Acetyl-L-serine => S-Sulfo-L-cysteine. O-Acetyl-L-serine + Thiosulfate <=> S-Sulfo-L-cysteine + Acetate (R03132, EC 2.5.1.144). Catalysed by S-sulfo-L-cysteine synthase (O-acetyl-L-serine-dependent): cysM (HND92_13000).
  L-Histidinol => L-Histidine. L-Histidinol + 2 NAD+ + H2O <=> L-Histidine + 2 NADH + 2 H+ (R01158, EC 1.1.1.23). Catalysed by histidinol dehydrogenase: hisD (HND92_04985).

The pathway described above: Biosynthesis of amino acids - Diaphorobacter sp. JS3050
KEGG pathway dij01230
Class: Pathway map

[Modules complete in this genome]
  Lysine biosynthesis, DAP dehydrogenase pathway, aspartate => lysine (M00526)
  Valine/isoleucine biosynthesis, pyruvate => valine / 2-oxobutanoate => isoleucine (M00019)
  Serine biosynthesis, glycerate-3P => serine (M00020)
  Cysteine biosynthesis, serine => cysteine (M00021)
  Shikimate pathway, phosphoenolpyruvate + erythrose-4P => chorismate (M00022)
  Tryptophan biosynthesis, chorismate => tryptophan (M00023)
  Phenylalanine biosynthesis, chorismate => phenylpyruvate => phenylalanine (M00024)
  Tyrosine biosynthesis, chorismate => HPP => tyrosine (M00025)
  Histidine biosynthesis, PRPP => histidine (M00026)
  Ornithine biosynthesis, glutamate => ornithine (M00028)
  Citrate cycle, first carbon oxidation, oxaloacetate => 2-oxoglutarate (M00010)
  Glycolysis, core module involving three-carbon compounds (M00002)
  PRPP biosynthesis, ribose-5P => PRPP (M00005)
  Pentose phosphate pathway, non-oxidative phase, fructose-6P => ribose-5P (M00007)
  Lysine biosynthesis, succinyl-DAP pathway, aspartate => lysine (M00016)
  Isoleucine biosynthesis, threonine => 2-oxobutanoate => isoleucine (M00570)
  Leucine biosynthesis, 2-oxoisovalerate => 2-oxoisocaproate (M00432)
  Arginine biosynthesis, ornithine => arginine (M00844)
